# Peptidoglycan biosynthesis - Xanthomonas euvesicatoria pv. vesicatoria
KEGG pathway xcv00550
Organism: Xanthomonas euvesicatoria pv. vesicatoria (Prokaryotes > Bacteria > other Gammaproteobacteria > Xanthomonas)
Genes are placed on KEGG's reference pathway by orthology. The organism may not use every step.
Class: Metabolism > Glycan biosynthesis and metabolism

Reactions
* UDP-N-acetyl-alpha-D-glucosamine => UDP-N-acetyl-3-(1-carboxyvinyl)-D-glucosamine. Phosphoenolpyruvate + UDP-N-acetyl-alpha-D-glucosamine <=> UDP-N-acetyl-3-(1-carboxyvinyl)-D-glucosamine + Orthophosphate (R00660, EC 2.5.1.7). Catalysed by UDP-N-acetylglucosamine 1-carboxyvinyltransferase: murA (XCV3110).
* UDP-N-acetyl-3-(1-carboxyvinyl)-D-glucosamine => UDP-N-acetylmuramate. UDP-N-acetylmuramate + NAD+ <=> UDP-N-acetyl-3-(1-carboxyvinyl)-D-glucosamine + NADH + H+ (R03191, EC 1.3.1.98). Catalysed by UDP-N-acetylmuramate dehydrogenase: murB (XCV1834).
* UDP-N-acetylmuramate => UDP-N-acetylmuramoyl-L-alanine. ATP + UDP-N-acetylmuramate + L-Alanine <=> ADP + Orthophosphate + UDP-N-acetylmuramoyl-L-alanine (R03193, EC 6.3.2.8). Catalysed by UDP-N-acetylmuramate--alanine ligase: murC (XCV0831).
* UDP-N-acetylmuramoyl-L-alanyl-gamma-D-glutamyl-L-lysine + D-Alanyl-D-alanine => UDPMurNAc(oyl-L-Ala-D-gamma-Glu-L-Lys-D-Ala-D-Ala). ATP + UDP-N-acetylmuramoyl-L-alanyl-gamma-D-glutamyl-L-lysine + D-Alanyl-D-alanine <=> ADP + Orthophosphate + UDPMurNAc(oyl-L-Ala-D-gamma-Glu-L-Lys-D-Ala-D-Ala) (R04573, EC 6.3.2.10). Catalysed by UDP-N-acetylmuramoyl-tripeptide--D-alanyl-D-alanine ligase: murF (XCV0827).
* UDPMurNAc(oyl-L-Ala-D-gamma-Glu-L-Lys-D-Ala-D-Ala) + di-trans,poly-cis-Undecaprenyl phosphate => MurAc(oyl-L-Ala-D-gamma-Glu-L-Lys-D-Ala-D-Ala)-diphospho-undecaprenol. UDPMurNAc(oyl-L-Ala-D-gamma-Glu-L-Lys-D-Ala-D-Ala) + di-trans,poly-cis-Undecaprenyl phosphate <=> UMP + MurAc(oyl-L-Ala-D-gamma-Glu-L-Lys-D-Ala-D-Ala)-diphospho-undecaprenol (R05629, EC 2.7.8.13). Catalysed by phospho-N-acetylmuramoyl-pentapeptide-transferase: mraY (XCV0828).
* MurAc(oyl-L-Ala-D-gamma-Glu-L-Lys-D-Ala-D-Ala)-diphospho-undecaprenol => Undecaprenyl-diphospho-N-acetylmuramoyl-(N-acetylglucosamine)-L-alanyl-gamma-D-glutamyl-L-lysyl-D-alanyl-D-alanine. MurAc(oyl-L-Ala-D-gamma-Glu-L-Lys-D-Ala-D-Ala)-diphospho-undecaprenol + UDP-N-acetyl-alpha-D-glucosamine <=> Undecaprenyl-diphospho-N-acetylmuramoyl-(N-acetylglucosamine)-L-alanyl-gamma-D-glutamyl-L-lysyl-D-alanyl-D-alanine + UDP (R05662, EC 2.4.1.227). Catalysed by UDP-N-acetylglucosamine--N-acetylmuramyl-(pentapeptide) pyrophosphoryl-undecaprenol N-acetylglucosamine transferase: murG (XCV0830).
* UDP-N-acetylmuramoyl-L-alanyl-D-glutamate => UDP-N-acetylmuramoyl-L-alanyl-gamma-D-glutamyl-meso-2,6-diaminopimelate. ATP + UDP-N-acetylmuramoyl-L-alanyl-D-glutamate + meso-2,6-Diaminoheptanedioate <=> ADP + Orthophosphate + UDP-N-acetylmuramoyl-L-alanyl-gamma-D-glutamyl-meso-2,6-diaminopimelate (R02788, EC 6.3.2.13). Catalysed by UDP-N-acetylmuramoyl-L-alanyl-D-glutamate--2,6-diaminopimelate ligase: murE (XCV0826).
* UDP-N-acetylmuramoyl-L-alanyl-gamma-D-glutamyl-meso-2,6-diaminopimelate + D-Alanyl-D-alanine => UDP-N-acetylmuramoyl-L-alanyl-D-glutamyl-6-carboxy-L-lysyl-D-alanyl-D-alanine. ATP + UDP-N-acetylmuramoyl-L-alanyl-gamma-D-glutamyl-meso-2,6-diaminopimelate + D-Alanyl-D-alanine <=> ADP + Orthophosphate + UDP-N-acetylmuramoyl-L-alanyl-D-glutamyl-6-carboxy-L-lysyl-D-alanyl-D-alanine (R04617, EC 6.3.2.10). Catalysed by UDP-N-acetylmuramoyl-tripeptide--D-alanyl-D-alanine ligase: murF.
* UDP-N-acetylmuramoyl-L-alanyl-D-glutamyl-6-carboxy-L-lysyl-D-alanyl-D-alanine + di-trans,poly-cis-Undecaprenyl phosphate => Undecaprenyl-diphospho-N-acetylmuramoyl-L-alanyl-D-glutamyl-meso-2,6-diaminopimeloyl-D-alanyl-D-alanine. UDP-N-acetylmuramoyl-L-alanyl-D-glutamyl-6-carboxy-L-lysyl-D-alanyl-D-alanine + di-trans,poly-cis-Undecaprenyl phosphate <=> UMP + Undecaprenyl-diphospho-N-acetylmuramoyl-L-alanyl-D-glutamyl-meso-2,6-diaminopimeloyl-D-alanyl-D-alanine (R05630, EC 2.7.8.13). Catalysed by phospho-N-acetylmuramoyl-pentapeptide-transferase: mraY.
* Undecaprenyl-diphospho-N-acetylmuramoyl-L-alanyl-D-glutamyl-meso-2,6-diaminopimeloyl-D-alanyl-D-alanine => Undecaprenyl-diphospho-N-acetylmuramoyl-(N-acetylglucosamine)-L-alanyl-D-glutamyl-meso-2,6-diaminopimeloyl-D-alanyl-D-alanine. Undecaprenyl-diphospho-N-acetylmuramoyl-L-alanyl-D-glutamyl-meso-2,6-diaminopimeloyl-D-alanyl-D-alanine + UDP-N-acetyl-alpha-D-glucosamine <=> Undecaprenyl-diphospho-N-acetylmuramoyl-(N-acetylglucosamine)-L-alanyl-D-glutamyl-meso-2,6-diaminopimeloyl-D-alanyl-D-alanine + UDP (R05032, EC 2.4.1.227). Catalysed by UDP-N-acetylglucosamine--N-acetylmuramyl-(pentapeptide) pyrophosphoryl-undecaprenol N-acetylglucosamine transferase: murG.
* UDP-N-acetylmuramoyl-L-alanine => UDP-N-acetyl-alpha-D-muramoyl-L-alanyl-L-glutamate. ATP + UDP-N-acetylmuramoyl-L-alanine + L-Glutamate <=> ADP + Orthophosphate + UDP-N-acetyl-alpha-D-muramoyl-L-alanyl-L-glutamate (R12272, EC 6.3.2.53). Catalysed by UDP-N-acetylmuramoyl-L-alanine---L-glutamate ligase: murD (XCV3053).
* UDP-N-acetyl-alpha-D-muramoyl-L-alanyl-L-glutamate => UDP-N-acetylmuramoyl-L-alanyl-D-glutamate. ATP + UDP-N-acetyl-alpha-D-muramoyl-L-alanyl-L-glutamate + H2O <=> AMP + Diphosphate + UDP-N-acetylmuramoyl-L-alanyl-D-glutamate (R12271, EC 5.1.1.23). Catalysed by UDP-N-acetyl-alpha-D-muramoyl-L-alanyl-L-glutamate epimerase: XCV3054.
* UDP-N-acetyl-3-(1-carboxyvinyl)-D-glucosamine => UDP-N-acetylmuramate. UDP-N-acetylmuramate + NADP+ <=> UDP-N-acetyl-3-(1-carboxyvinyl)-D-glucosamine + NADPH + H+ (R03192, EC 1.3.1.98). Catalysed by UDP-N-acetylmuramate dehydrogenase: murB.
* D-Alanine <=> D-Alanyl-D-alanine. ATP + 2 D-Alanine <=> ADP + Orthophosphate + D-Alanyl-D-alanine (R01150, EC 6.3.2.4). Catalysed by D-alanine-D-alanine ligase: ddlA (XCV0246), ddlB (XCV0832).
* trans,trans-Farnesyl diphosphate => di-trans,poly-cis-Undecaprenyl diphosphate. trans,trans-Farnesyl diphosphate + 8 Isopentenyl diphosphate <=> di-trans,poly-cis-Undecaprenyl diphosphate + 8 Diphosphate (R06447, EC 2.5.1.31). Catalysed by undecaprenyl diphosphate synthase: uppS (XCV1474).
* di-trans,poly-cis-Undecaprenyl diphosphate => di-trans,poly-cis-Undecaprenyl phosphate. di-trans,poly-cis-Undecaprenyl diphosphate + H2O <=> di-trans,poly-cis-Undecaprenyl phosphate + Orthophosphate (R05627, EC 3.6.1.27). Catalysed by undecaprenyl-diphosphatase: bacA (XCV0187); undecaprenyl-diphosphatase: XCV1067.

Other genes on the map
* mtgA (XCV3184): Monofunctional biosynthetic peptidoglycan transglycosylase [K03814; EC 2.4.99.28]
* mrcA (XCV3502): Penicillin-binding protein 1A [K05366; EC 2.4.99.28, 3.4.16.4]
* mcrB (XCV3241): Penicillin-binding protein 1B [K05365; EC 2.4.99.28, 3.4.16.4]
* pbpC (XCV1168): bifunctional penicillin-binding protein 1C [K05367; EC 2.4.99.28]
* mrdA (XCV0720): Penicillin-binding protein 2 [K05515; EC 3.4.16.4]
* ftsI (XCV0825): cell division protein FtsI [K03587; EC 3.4.16.4]
* dacC (XCV0725): D-alanyl-D-alanine carboxypeptidase precursor [K07258; EC 3.4.16.4]
* XCV1265: putative D-alanyl-D-alanine carboxypeptidase [K07260; EC 3.4.17.14]
